Chlorocyclohexane and chlorobenzene degradation in Acidiphilium multivorum (strain DSM 11245 / JCM 8867 / AIU301)
Subsystem of Path2Models BMID000000140579, a genome-scale metabolic model of Acidiphilium multivorum (strain DSM 11245 / JCM 8867 / AIU301). It holds 9 reactions and 11 genes.
The model assigns no subsystems; reactions are grouped by the KEGG pathway of their KEGG reaction, so a group may be only a fragment of its pathway. Arrows are two-way because the pipeline did not curate directions.

1. 4-carboxymethylenebut-2-en-4-olide lactonohydrolase (MNXR60298_i), EC 3.1.1.45
   H2O + trans-dienelactone <=> H(+) + maleylacetate  (intracellular)
   Genes: ACMV_09870 or ACMV_24290 or ACMV_30450 or MetaCyc_GI8V_1002_MONOMER or MetaCyc_GI8V_2469_MONOMER

2. 4-Carboxymethylenebut-2-en-4-olide lactonohydrolase (MNXR10798_i), EC 3.1.1.45
   H2O + 4-carboxylatomethylenebut-2-en-4-olide <=> H(+) + maleylacetate  (intracellular)
   Genes: ACMV_09870 or ACMV_24290 or ACMV_30450 or MetaCyc_GI8V_1002_MONOMER or MetaCyc_GI8V_2469_MONOMER

3. Chloroacetic acid halidohydrolase (MNXR9912_i), EC 3.8.1.10, 3.8.1.2, 3.8.1.3, 3.8.1.9
   H(+) + glycolate + Cl(-) <=> chloroacetate + H2O  (intracellular)
   Genes: ACMV_06090 or ACMV_15310 or ACMV_34430 or MetaCyc_GI8V_3499_MONOMER

4. 4-carboxymethylenebut-2-en-4-olide lactonohydrolase (MNXR60296_i), EC 3.1.1.45
   H2O + 2,5-dichloro-trans-dienelactone <=> H(+) + 2,5-dichloro-4-oxohex-2-enedioate(2-)  (intracellular)
   Genes: ACMV_09870 or ACMV_24290 or ACMV_30450

5. R05511 (MNXR16163_i), EC 3.1.1.45
   H2O + cis-2-chloro-4-carboxylatomethylenebut-2-en-1,4-olide <=> H(+) + 2-chloromaleylacetate  (intracellular)
   Genes: ACMV_09870 or ACMV_24290 or ACMV_30450

6. Protoanemonin lactonohydrolase (MNXR41907_i), EC 3.1.1.45
   H2O + protoanemonin <=> H(+) + cis-Acetylacrylate  (intracellular)
   Genes: ACMV_09870 or ACMV_24290 or ACMV_30450

7. 2,3,5-trichlorodienelactone lactonohydrolase (MNXR61046_i), EC 3.1.1.45
   H2O + 2,3,5-Trichlorodienelactone <=> H(+) + 2,3,5-trichloromaleylacetic acid  (intracellular)
   Genes: ACMV_09870 or ACMV_24290 or ACMV_30450

8. benzene,NADH:oxygene 1,2-oxidoreductase (MNXR7517_i), EC 1.14.12.3
   H(+) + NADH(2-) + benzene + dioxygen <=> cis-1,2-dihydrobenzene-1,2-diol + NAD(+)  (intracellular)
   Genes: ACMV_P1_01400 or ACMV_P1_01410

9. R05446 (MNXR16113_i), EC 1.14.13.-
   H2O + Cl(-) + 5-chlorohydroxyquinol + 2 NAD(+) <=> H(+) + 2 NADH(2-) + 2,5-dichloro-p-quinol + dioxygen  (intracellular)
   Genes: ACMV_P1_01400

Genes: ACMV_09870, ACMV_24290, ACMV_30450, MetaCyc_GI8V_1002_MONOMER, MetaCyc_GI8V_2469_MONOMER, ACMV_06090, ACMV_15310, ACMV_34430, MetaCyc_GI8V_3499_MONOMER, ACMV_P1_01400, ACMV_P1_01410